Reactions with no subsystem in Shewanella halifaxensis (part 1 of 4)
Subsystem of Shewanella_halifaxensis_HAW-EB4_SEED_model (yw595/SEED), a genome-scale metabolic model of Shewanella halifaxensis. It holds 632 reactions and 320 genes.

1. FACOAL170(ISO) (rxn05252), EC 6.2.1.3
   ATP + CoA + H+ + fa11 -> PPi + AMP + fa11coa  (cytosol)
   Genes: (peg.1925) or (peg.2209) or (peg.2965) or (peg.3563) or (peg.407) or (peg.68)

2. isoheptadecanoyl-1-acylglycerol-3-phosphate O-acyltransferase (rxn10214), EC 2.3.1.51
   fa11coa + 1-isoheptadecanoyl-sn-glycerol 3-phosphate -> CoA + 1,2-diisoheptadecanoyl-sn-glycerol 3-phosphate  (cytosol)
   Genes: peg.3984

3. isoheptadecanoyl-Diacylglycerol kinase (rxn10253), EC 2.7.1.107
   ATP + 1,2-Diisoheptadecanoyl-sn-glycerol <-> ADP + 1,2-diisoheptadecanoyl-sn-glycerol 3-phosphate  (cytosol)
   Genes: peg.1830

4. isoheptadecanoyl-phosphatidate cytidylyltransferase (rxn10220), EC 2.7.7.41
   CTP + 1,2-diisoheptadecanoyl-sn-glycerol 3-phosphate <-> PPi + CDP-1,2-diisoheptadecanoylglycerol  (cytosol)
   Genes: peg.3125

5. isoheptadecanoyl-CDPdiacylglycerol:sn-glycerol-3-phosphate 3-phosphatidyltransferase (rxn10259), EC 2.7.8.5
   Glycerol-3-phosphate + CDP-1,2-diisoheptadecanoylglycerol <-> CMP + Diisoheptadecanoylphosphatidylglycerophosphate  (cytosol)
   Genes: peg.2462

6. isoheptadecanoyl-Phosphatidylglycerophosphate phosphohydrolase (rxn10265), EC 3.1.3.27
   H2O + Diisoheptadecanoylphosphatidylglycerophosphate -> Phosphate + H+ + Diisoheptadecanoylphosphatidylglycerol  (cytosol)
   Genes: peg.1280

7. isoheptadecanoyl-cardiolipin synthase (rxn10337)
   2 Diisoheptadecanoylphosphatidylglycerol <-> Glycerol + Isoheptadecanoylcardiolipin (B. subtilis)  (cytosol)
   Genes: (peg.1629) or (peg.2340)

8. isohexadecanoyl-cardiolipin synthase (rxn10342)
   2 Diisohexadecanoylphosphatidylglycerol <-> Glycerol + Isohexadecanoylcardiolipin (B. subtilis)  (cytosol)
   Genes: (peg.1629) or (peg.2340)

9. isopentadecanoyl-cardiolipin synthase (rxn10340)
   2 Diisopentadecanoylphosphatidylglycerol <-> Glycerol + Isopentadecanoylcardiolipin (B. subtilis)  (cytosol)
   Genes: (peg.1629) or (peg.2340)

10. isotetradecanoyl-cardiolipin synthase (rxn10339)
   2 Diisotetradecanoylphosphatidylglycerol <-> Glycerol + Isotetradecanoylcardiolipin (B. subtilis)  (cytosol)
   Genes: (peg.1629) or (peg.2340)

11. palmitoyl-cardiolipin synthase (rxn10334)
   2 Phosphatidylglycerol dihexadecanoyl <-> Glycerol + Palmitoylcardiolipin (B. subtilis)  (cytosol)
   Genes: (peg.1629) or (peg.2340)

12. Glycerophosphodiester phosphodiesterase (Glycerophosphoglycerol) (rxn08669), EC 3.1.4.46
   H2O + Glycerophosphoglycerol <-> Glycerol-3-phosphate + Glycerol  (cytosol)
   Genes: peg.3825

13. Lysophospholipase L1 (2-acylglycerophosphotidate, n-C16:1) (periplasm) (rxn08800), EC 3.1.1.5
   H2O + 1-hexadec-9-enoyl-sn-glycerol 3-phosphate <-> H+ + Glycerol-3-phosphate + hexadecenoate  (cytosol)
   Genes: (peg.3061) or (peg.4422)

14. Lysophospholipase L2 (2-acylglycerophosphotidate, n-C18:1) (rxn08823), EC 3.1.1.5
   H2O + 2-octadec-11-enoyl-sn-glycerol 3-phosphate <-> H+ + Glycerol-3-phosphate + octadecenoate  (cytosol)
   Genes: (peg.3061) or (peg.4422)

15. Phosphatidylglycerol synthase (n-C18:0) (rxn09113), EC 2.7.8.5
   Glycerol-3-phosphate + CDP-1,2-dioctadecanoylglycerol <-> CMP + Phosphatidylglycerophosphate dioctadecanoyl  (cytosol)
   Genes: peg.2462

16. phosphatidylglycerol phosphate phosphatase (n-C18:0) (rxn09106), EC 3.1.3.27
   H2O + Phosphatidylglycerophosphate dioctadecanoyl -> Phosphate + H+ + Phosphatidylglycerol dioctadecanoyl  (cytosol)
   Genes: peg.1280

17. Phospholipase A2 (phosphatidylglycerol, n-C18:0) (periplasm) (rxn09163), EC 3.1.1.4
   H2O + Phosphatidylglycerol dioctadecanoyl <-> H+ + ocdca + 1-Acyl-sn-glycero-3-phosphoglycerol octadecanoyl  (cytosol)
   Genes: (peg.2109) or (peg.3706)

18. Octadecanoate transport via proton symport (rxn10161)
   H+ [extracellular] + ocdca [extracellular] <-> H+ [cytosol] + ocdca [cytosol]
   Genes: (peg.2824) or (peg.466)

19. Phospholipase A2 (phosphatidate, n-C18:0) (periplasm) (rxn09149), EC 3.1.1.4
   H2O + 1,2-dioctadecanoyl-sn-glycerol 3-phosphate <-> H+ + ocdca + 1-octadecanoyl-sn-glycerol 3-phosphate  (cytosol)
   Genes: (peg.2109) or (peg.3706)

20. fatty-acid--CoA ligase (octadecanoate) (rxn09449), EC 6.2.1.3
   ATP + CoA + H+ + ocdca -> PPi + AMP + strcoa  (cytosol)
   Genes: (peg.1925) or (peg.2209) or (peg.2965) or (peg.3563) or (peg.407) or (peg.68)

21. stearoyl-1-acylglycerol-3-phosphate O-acyltransferase (rxn10213), EC 2.3.1.51
   strcoa + 1-octadecanoyl-sn-glycerol 3-phosphate -> CoA + 1,2-dioctadecanoyl-sn-glycerol 3-phosphate  (cytosol)
   Genes: peg.3984

22. CDP-diacylglycerol synthetase (n-C18:0) (rxn08311), EC 2.7.7.41
   CTP + 1,2-dioctadecanoyl-sn-glycerol 3-phosphate <-> PPi + CDP-1,2-dioctadecanoylglycerol  (cytosol)
   Genes: peg.3125

23. Phosphatidylserine syntase (n-C18:0) (rxn09210), EC 2.7.8.8
   L-Serine + CDP-1,2-dioctadecanoylglycerol -> CMP + H+ + phosphatidylserine dioctadecanoyl  (cytosol)
   Genes: peg.2166

24. Phosphatidylserine decarboxylase (n-C18:0) (rxn09202), EC 4.1.1.65
   2 H+ + phosphatidylserine dioctadecanoyl <-> CO2 + phosphatidylethanolamine dioctadecanoyl  (cytosol)
   Genes: peg.3822

25. Phospholipase A1 (phosphatidylethanolamine, n-C18:0) (periplasm) (rxn09135), EC 3.1.1.32
   H2O + phosphatidylethanolamine dioctadecanoyl <-> H+ + ocdca + 2-Acyl-sn-glycero-3-phosphoethanolamine (n-C18:0)  (cytosol)
   Genes: (peg.2109) or (peg.3706)

26. Phospholipase A1 (phosphatidate, n-C18:0) (periplasm) (rxn09128), EC 3.1.1.32
   H2O + 1,2-dioctadecanoyl-sn-glycerol 3-phosphate <-> H+ + ocdca + 2-octadecanoyl-sn-glycerol 3-phosphate  (cytosol)
   Genes: (peg.2109) or (peg.3706)

27. Phospholipase A1 (phosphatidylglycerol, n-C18:0) (periplasm) (rxn09142), EC 3.1.1.32
   H2O + Phosphatidylglycerol dioctadecanoyl <-> H+ + ocdca + 2-Acyl-sn-glycero-3-phosphoglycerol octadecanoyl  (cytosol)
   Genes: (peg.2109) or (peg.3706)

28. Lysophospholipase L2 (2-acylglycerophosphotidate, n-C18:0) (rxn08822), EC 3.1.1.5
   H2O + 2-octadecanoyl-sn-glycerol 3-phosphate <-> H+ + Glycerol-3-phosphate + ocdca  (cytosol)
   Genes: (peg.3061) or (peg.4422)

29. glycerol-3-phosphate acyltransferase (C14:0) (rxn08547), EC 2.3.1.15
   Glycerol-3-phosphate + Myristoyl-ACP -> ACP + 1-tetradecanoyl-sn-glycerol 3-phosphate  (cytosol)
   Genes: (peg.1069 and peg.1865) or (peg.288)

30. 2-methylpropionyl-CoA:[acyl-carrier-protein] transferase (rxn05408), EC 2.3.1.0
   Isobutyryl-CoA + ACP <-> CoA + isobutyryl-ACP  (cytosol)
   Genes: peg.1867

31. 2-methylpropionyl-ACP:malonyl-[acyl-carrier-protein] C-acyltransferase (decarboxylating) (rxn05409), EC 2.3.1.0
   H+ + Malonyl-acyl-carrierprotein- + isobutyryl-ACP -> CO2 + ACP + 4-methyl-3-oxo-pentanoyl-ACP  (cytosol)
   Genes: (peg.1866 and peg.1870) or (peg.1870 and peg.2967)

32. 3-methylbutanoyl-CoA:[acyl-carrier-protein] transferase (rxn05383), EC 2.3.1.0
   Isovaleryl-CoA + ACP <-> CoA + isovaleryl-ACP  (cytosol)
   Genes: peg.1867

33. 3-methylbutanoyl-ACP:malonyl-[acyl-carrier-protein] C-acyltransferase (decarboxylating) (rxn05384), EC 2.3.1.0
   H+ + Malonyl-acyl-carrierprotein- + isovaleryl-ACP -> CO2 + ACP + 5-methyl-3-oxo-hexanoyl-ACP  (cytosol)
   Genes: (peg.1866 and peg.1870) or (peg.1870 and peg.2967)

34. 14-methyl-pentadecanoyl-ACP:[acyl-carrier-protein] transferase (rxn05456), EC 2.3.1.0
   CoA + 14-methyl-pentadecanoyl-ACP <-> fa6coa + ACP  (cytosol)
   Genes: peg.1867

35. isohexadecanoyl-1-acylglycerol-3-phosphate O-acyltransferase (rxn10219), EC 2.3.1.51
   fa6coa + 1-isohexadecanoyl-sn-glycerol 3-phosphate -> CoA + 1,2-diisohexadecanoyl-sn-glycerol 3-phosphate  (cytosol)
   Genes: peg.3984

36. isohexadecanoyl-phosphatidate cytidylyltransferase (rxn10225), EC 2.7.7.41
   CTP + 1,2-diisohexadecanoyl-sn-glycerol 3-phosphate <-> PPi + CDP-1,2-diisohexadecanoylglycerol  (cytosol)
   Genes: peg.3125

37. isohexadecanoyl-CDPdiacylglycerol:sn-glycerol-3-phosphate 3-phosphatidyltransferase (rxn10264), EC 2.7.8.5
   Glycerol-3-phosphate + CDP-1,2-diisohexadecanoylglycerol <-> CMP + Diisohexadecanoylphosphatidylglycerophosphate  (cytosol)
   Genes: peg.2462

38. isohexadecanoyl-Phosphatidylglycerophosphate phosphohydrolase (rxn10270), EC 3.1.3.27
   H2O + Diisohexadecanoylphosphatidylglycerophosphate -> Phosphate + H+ + Diisohexadecanoylphosphatidylglycerol  (cytosol)
   Genes: peg.1280

39. isohexadecanoyl-CDPdiacylglycerol-serine O-phosphatidyltransferase (rxn10231), EC 2.7.8.8
   L-Serine + CDP-1,2-diisohexadecanoylglycerol -> CMP + H+ + Diisohexadecanoylphosphatidylserine  (cytosol)
   Genes: peg.2166

40. isohexadecanoyl-phosphatidylserine decarboxylase (rxn10237), EC 4.1.1.65
   2 H+ + Diisohexadecanoylphosphatidylserine <-> CO2 + Diisohexadecanoylphosphatidylethanolamine  (cytosol)
   Genes: peg.3822

41. isohexadecanoyl-Diacylglycerol kinase (rxn10258), EC 2.7.1.107
   ATP + 1,2-Diisohexadecanoyl-sn-glycerol <-> ADP + 1,2-diisohexadecanoyl-sn-glycerol 3-phosphate  (cytosol)
   Genes: peg.1830

42. isohexadecanoyl-glycerol-3-phosphate O-acyltransferase (rxn10210), EC 2.3.1.15
   Glycerol-3-phosphate + fa6coa -> CoA + 1-isohexadecanoyl-sn-glycerol 3-phosphate  (cytosol)
   Genes: (peg.1069 and peg.1865) or (peg.288)

43. 12-methyl-tridecanoyl-ACP:[acyl-carrier-protein] transferase (rxn05455), EC 2.3.1.0
   CoA + 12-methyl-tridecanoyl-ACP <-> fa1coa + ACP  (cytosol)
   Genes: peg.1867

44. isotetradecanoyl-glycerol-3-phosphate O-acyltransferase (rxn10207), EC 2.3.1.15
   Glycerol-3-phosphate + fa1coa -> CoA + 1-isotetradecanoyl-sn-glycerol 3-phosphate  (cytosol)
   Genes: (peg.1069 and peg.1865) or (peg.288)

45. isotetradecanoyl-1-acylglycerol-3-phosphate O-acyltransferase (rxn10216), EC 2.3.1.51
   fa1coa + 1-isotetradecanoyl-sn-glycerol 3-phosphate -> CoA + 1,2-diisotetradecanoyl-sn-glycerol 3-phosphate  (cytosol)
   Genes: peg.3984

46. isotetradecanoyl-Diacylglycerol kinase (rxn10255), EC 2.7.1.107
   ATP + 1,2-Diisotetradecanoyl-sn-glycerol <-> ADP + 1,2-diisotetradecanoyl-sn-glycerol 3-phosphate  (cytosol)
   Genes: peg.1830

47. isotetradecanoyl-phosphatidate cytidylyltransferase (rxn10222), EC 2.7.7.41
   CTP + 1,2-diisotetradecanoyl-sn-glycerol 3-phosphate <-> PPi + CDP-1,2-diisotetradecanoylglycerol  (cytosol)
   Genes: peg.3125

48. isotetradecanoyl-CDPdiacylglycerol:sn-glycerol-3-phosphate 3-phosphatidyltransferase (rxn10261), EC 2.7.8.5
   Glycerol-3-phosphate + CDP-1,2-diisotetradecanoylglycerol <-> CMP + Diisotetradecanoylphosphatidylglycerophosphate  (cytosol)
   Genes: peg.2462

49. isotetradecanoyl-Phosphatidylglycerophosphate phosphohydrolase (rxn10267), EC 3.1.3.27
   H2O + Diisotetradecanoylphosphatidylglycerophosphate -> Phosphate + H+ + Diisotetradecanoylphosphatidylglycerol  (cytosol)
   Genes: peg.1280

50. isotetradecanoyl-CDPdiacylglycerol-serine O-phosphatidyltransferase (rxn10228), EC 2.7.8.8
   L-Serine + CDP-1,2-diisotetradecanoylglycerol -> CMP + H+ + Diisotetradecanoylphosphatidylserine  (cytosol)
   Genes: peg.2166

51. isotetradecanoyl-phosphatidylserine decarboxylase (rxn10234), EC 4.1.1.65
   2 H+ + Diisotetradecanoylphosphatidylserine <-> CO2 + Diisotetradecanoylphosphatidylethanolamine  (cytosol)
   Genes: peg.3822

52. hexadecanoyl-ACP:[acyl-carrier-protein] transferase (rxn05458), EC 2.3.1.2
   CoA + hexadecanoyl-acp <-> Palmitoyl-CoA + ACP  (cytosol)
   Genes: peg.1867

53. palmitoyl-glycerol-3-phosphate O-acyltransferase (rxn10202), EC 2.3.1.15
   Glycerol-3-phosphate + Palmitoyl-CoA -> CoA + 1-hexadecanoyl-sn-glycerol 3-phosphate  (cytosol)
   Genes: (peg.1069 and peg.1865) or (peg.288)

54. Phospholipase A2 (phosphatidate, n-C16:0) (periplasm) (rxn09147), EC 3.1.1.4
   H2O + 1,2-dihexadecanoyl-sn-glycerol 3-phosphate <-> H+ + Palmitate + 1-hexadecanoyl-sn-glycerol 3-phosphate  (cytosol)
   Genes: (peg.2109) or (peg.3706)

55. Phospholipase A1 (phosphatidylglycerol, n-C16:0) (periplasm) (rxn09140), EC 3.1.1.32
   H2O + Phosphatidylglycerol dihexadecanoyl <-> H+ + Palmitate + 2-Acyl-sn-glycero-3-phosphoglycerol hexadecanoyl  (cytosol)
   Genes: (peg.2109) or (peg.3706)

56. Lysophospholipase L1 (2-acylglycerophosphoglycerol, n-C16:0) (periplasm) (rxn08813), EC 3.1.1.5
   H2O + 1-Acyl-sn-glycero-3-phosphoglycerol hexadecanoyl <-> H+ + Palmitate + Glycerophosphoglycerol  (cytosol)
   Genes: (peg.3061) or (peg.4422)

57. Phospholipase A2 (phosphatidylglycerol, n-C16:0) (periplasm) (rxn09161), EC 3.1.1.4
   H2O + Phosphatidylglycerol dihexadecanoyl <-> H+ + Palmitate + 1-Acyl-sn-glycero-3-phosphoglycerol hexadecanoyl  (cytosol)
   Genes: (peg.2109) or (peg.3706)

58. Phospholipase A2 (phosphatidylethanolamine, n-C16:0) (periplasm) (rxn09154), EC 3.1.1.4
   H2O + phosphatidylethanolamine dihexadecanoyl <-> H+ + Palmitate + 1-Acyl-sn-glycero-3-phosphoethanolamine hexadecanoyl  (cytosol)
   Genes: (peg.2109) or (peg.3706)

59. Lysophospholipase L2 (2-acylglycerophosphotidate, n-C16:0) (rxn08820), EC 3.1.1.5
   H2O + 2-hexadecanoyl-sn-glycerol 3-phosphate <-> H+ + Glycerol-3-phosphate + Palmitate  (cytosol)
   Genes: (peg.3061) or (peg.4422)

60. Lysophospholipase L2 (2-acylglycerophosphotidate, n-C14:0) (rxn08818), EC 3.1.1.5
   H2O + 2-tetradecanoyl-sn-glycerol 3-phosphate <-> H+ + Glycerol-3-phosphate + Myristic acid  (cytosol)
   Genes: (peg.3061) or (peg.4422)

61. isopentadecanoyl-glycerol-3-phosphate O-acyltransferase (rxn10208), EC 2.3.1.15
   Glycerol-3-phosphate + fa3coa -> CoA + 1-isopentadecanoyl-sn-glycerol 3-phosphate  (cytosol)
   Genes: (peg.1069 and peg.1865) or (peg.288)

62. isopentadecanoyl-1-acylglycerol-3-phosphate O-acyltransferase (rxn10217), EC 2.3.1.51
   fa3coa + 1-isopentadecanoyl-sn-glycerol 3-phosphate -> CoA + 1,2-diisopentadecanoyl-sn-glycerol 3-phosphate  (cytosol)
   Genes: peg.3984

63. isopentadecanoyl-phosphatidate cytidylyltransferase (rxn10223), EC 2.7.7.41
   CTP + 1,2-diisopentadecanoyl-sn-glycerol 3-phosphate <-> PPi + CDP-1,2-diisopentadecanoylglycerol  (cytosol)
   Genes: peg.3125

64. isopentadecanoyl-CDPdiacylglycerol:sn-glycerol-3-phosphate 3-phosphatidyltransferase (rxn10262), EC 2.7.8.5
   Glycerol-3-phosphate + CDP-1,2-diisopentadecanoylglycerol <-> CMP + Diisopentadecanoylphosphatidylglycerophosphate  (cytosol)
   Genes: peg.2462

65. isopentadecanoyl-Phosphatidylglycerophosphate phosphohydrolase (rxn10268), EC 3.1.3.27
   H2O + Diisopentadecanoylphosphatidylglycerophosphate -> Phosphate + H+ + Diisopentadecanoylphosphatidylglycerol  (cytosol)
   Genes: peg.1280

66. isopentadecanoyl-CDPdiacylglycerol-serine O-phosphatidyltransferase (rxn10229), EC 2.7.8.8
   L-Serine + CDP-1,2-diisopentadecanoylglycerol -> CMP + H+ + Diisopentadecanoylphosphatidylserine  (cytosol)
   Genes: peg.2166

67. isopentadecanoyl-phosphatidylserine decarboxylase (rxn10235), EC 4.1.1.65
   2 H+ + Diisopentadecanoylphosphatidylserine <-> CO2 + Diisopentadecanoylphosphatidylethanolamine  (cytosol)
   Genes: peg.3822

68. isopentadecanoyl-Diacylglycerol kinase (rxn10256), EC 2.7.1.107
   ATP + 1,2-Diisopentadecanoyl-sn-glycerol <-> ADP + 1,2-diisopentadecanoyl-sn-glycerol 3-phosphate  (cytosol)
   Genes: peg.1830

69. glycerol-3-phosphate dehydrogenase (ubiquinone-8) (rxn08556), EC 1.1.5.3, 1.1.99.5
   Glycerol-3-phosphate + Ubiquinone-8 -> Glycerone-phosphate + Ubiquinol-8  (cytosol)
   Genes: (peg.3493) or (peg.850)

70. D-Fructose 1-phosphate D-glyceraldehyde-3-phosphate-lyase (rxn01870), EC 4.1.2.13
   D-fructose-1-phosphate <-> Glycerone-phosphate + D-Glyceraldehyde  (cytosol)
   Genes: peg.897

71. Glycerone phosphate phosphohydrolase (alkaline optimum) (rxn00743), EC 3.1.3.1
   H2O + Glycerone-phosphate -> Phosphate + H+ + Glycerone  (cytosol)
   Genes: (peg.1098) or (peg.736)

72. Phosphatidylglycerol synthase (n-C12:0) (rxn09108), EC 2.7.8.5
   Glycerol-3-phosphate + CDP-1,2-didodecanoylglycerol <-> CMP + Phosphatidylglycerophosphate didodecanoyl  (cytosol)
   Genes: peg.2462

73. phosphatidylglycerol phosphate phosphatase (n-C14:0) (rxn09101), EC 3.1.3.27
   H2O + Phosphatidylglycerophosphate didodecanoyl -> Phosphate + H+ + Phosphatidylglycerol didodecanoyl  (cytosol)
   Genes: peg.1280

74. Phospholipase A1 (phosphatidylglycerol, n-C12:0) (periplasm) (rxn09137), EC 3.1.1.32
   H2O + Phosphatidylglycerol didodecanoyl <-> H+ + ddca + 2-Acyl-sn-glycero-3-phosphoglycerol dodecanoyl  (cytosol)
   Genes: (peg.2109) or (peg.3706)

75. Phospholipase A1 (phosphatidylethanolamine, n-C12:0) (periplasm) (rxn09130), EC 3.1.1.32
   H2O + phosphatidylethanolamine didodecanoyl <-> H+ + ddca + 2-Acyl-sn-glycero-3-phosphoethanolamine dodecanoyl  (cytosol)
   Genes: (peg.2109) or (peg.3706)

76. Lysophospholipase L1 (2-acylglycerophosphoglycerol, n-C12:0) (periplasm) (rxn08810), EC 3.1.1.5
   H2O + 1-Acyl-sn-glycero-3-phosphoglycerol dodecanoyl <-> H+ + ddca + Glycerophosphoglycerol  (cytosol)
   Genes: (peg.3061) or (peg.4422)

77. Lysophospholipase L1 (2-acylglycerophosphoethanolamine, n-C12:0) (periplasm) (rxn08803), EC 3.1.1.5
   H2O + 1-Acyl-sn-glycero-3-phosphoethanolamine dodecanoyl <-> H+ + Glycerophosphoethanolamine + ddca  (cytosol)
   Genes: (peg.3061) or (peg.4422)

78. Lysophospholipase L2 (2-acylglycerophosphoethanolamine, n-C16:1) (rxn08842), EC 3.1.1.5
   H2O + 2-Acyl-sn-glycero-3-phosphoethanolamine hexadec-9-enoyl <-> H+ + Glycerophosphoethanolamine + hexadecenoate  (cytosol)
   Genes: (peg.3061) or (peg.4422)

79. Lysophospholipase L1 (2-acylglycerophosphoethanolamine, n-C16:1) (periplasm) (rxn08807), EC 3.1.1.5
   H2O + 1-Acyl-sn-glycero-3-phosphoethanolamine hexadec-9-enoyl <-> H+ + Glycerophosphoethanolamine + hexadecenoate  (cytosol)
   Genes: (peg.3061) or (peg.4422)

80. Lysophospholipase L1 (2-acylglycerophosphoethanolamine, n-C18:1) (periplasm) (rxn08809), EC 3.1.1.5
   H2O + L-2-Lysophosphatidylethanolamine <-> H+ + Glycerophosphoethanolamine + octadecenoate  (cytosol)
   Genes: (peg.3061) or (peg.4422)

81. Lysophospholipase L2 (2-acylglycerophosphoethanolamine, n-C18:1) (rxn08844), EC 3.1.1.5
   H2O + 2-Acyl-sn-glycero-3-phosphoethanolamine octadec-11-enoyl <-> H+ + Glycerophosphoethanolamine + octadecenoate  (cytosol)
   Genes: (peg.3061) or (peg.4422)

82. Lysophospholipase L1 (2-acylglycerophosphoethanolamine, n-C14:1) (periplasm) (rxn08805), EC 3.1.1.5
   H2O + 1-Acyl-sn-glycero-3-phosphoethanolamine tetradec-7-enoyl <-> H+ + Glycerophosphoethanolamine + tetradecenoate  (cytosol)
   Genes: (peg.3061) or (peg.4422)

83. Lysophospholipase L2 (2-acylglycerophosphoethanolamine, n-C14:1) (rxn08840), EC 3.1.1.5
   H2O + 2-Acyl-sn-glycero-3-phosphoethanolamine tetradec-7-enoyl <-> H+ + Glycerophosphoethanolamine + tetradecenoate  (cytosol)
   Genes: (peg.3061) or (peg.4422)

84. Lysophospholipase L1 (2-acylglycerophosphoethanolamine, n-C16:0) (periplasm) (rxn08806), EC 3.1.1.5
   H2O + 1-Acyl-sn-glycero-3-phosphoethanolamine hexadecanoyl <-> H+ + Palmitate + Glycerophosphoethanolamine  (cytosol)
   Genes: (peg.3061) or (peg.4422)

85. Lysophospholipase L2 (2-acylglycerophosphoethanolamine, n-C16:0) (rxn08841), EC 3.1.1.5
   H2O + 2-Acyl-sn-glycero-3-phosphoethanolamine (n-C16:0) <-> H+ + Palmitate + Glycerophosphoethanolamine  (cytosol)
   Genes: (peg.3061) or (peg.4422)

86. Hexadecanoate transport via proton symport (rxn10162)
   H+ [extracellular] + Palmitate [extracellular] <-> H+ [cytosol] + Palmitate [cytosol]
   Genes: (peg.2824) or (peg.466)

87. Phospholipase A1 (phosphatidylethanolamine, n-C16:0) (periplasm) (rxn09133), EC 3.1.1.32
   H2O + phosphatidylethanolamine dihexadecanoyl <-> H+ + Palmitate + 2-Acyl-sn-glycero-3-phosphoethanolamine (n-C16:0)  (cytosol)
   Genes: (peg.2109) or (peg.3706)

88. Lysophospholipase L1 (2-acylglycerophosphotidate, n-C16:0) (periplasm) (rxn08799), EC 3.1.1.5
   H2O + 1-hexadecanoyl-sn-glycerol 3-phosphate <-> H+ + Glycerol-3-phosphate + Palmitate  (cytosol)
   Genes: (peg.3061) or (peg.4422)

89. anteisoheptadecanoyl-glycerol-3-phosphate O-acyltransferase (rxn10206), EC 2.3.1.15
   Glycerol-3-phosphate + fa12coa -> CoA + 1-anteisoheptadecanoyl-sn-glycerol 3-phosphate  (cytosol)
   Genes: (peg.1069 and peg.1865) or (peg.288)

90. anteisoheptadecanoyl-1-acylglycerol-3-phosphate O-acyltransferase (rxn10215), EC 2.3.1.51
   fa12coa + 1-anteisoheptadecanoyl-sn-glycerol 3-phosphate -> CoA + 1,2-dianteisoheptadecanoyl-sn-glycerol 3-phosphate  (cytosol)
   Genes: peg.3984

91. anteisoheptadecanoyl-phosphatidate cytidylyltransferase (rxn10221), EC 2.7.7.41
   CTP + 1,2-dianteisoheptadecanoyl-sn-glycerol 3-phosphate <-> PPi + CDP-1,2-dianteisoheptadecanoylglycerol  (cytosol)
   Genes: peg.3125

92. anteisoheptadecanoyl-CDPdiacylglycerol-serine O-phosphatidyltransferase (rxn10227), EC 2.7.8.8
   L-Serine + CDP-1,2-dianteisoheptadecanoylglycerol -> CMP + H+ + Dianteisoheptadecanoylphosphatidylserine  (cytosol)
   Genes: peg.2166

93. anteisoheptadecanoyl-phosphatidylserine decarboxylase (rxn10233), EC 4.1.1.65
   2 H+ + Dianteisoheptadecanoylphosphatidylserine <-> CO2 + Dianteisoheptadecanoylphosphatidylethanolamine  (cytosol)
   Genes: peg.3822

94. Biomass (bio00253)
   34.7965 H2O + 40.1701 ATP + 0.00556904 NAD + 0.00556904 NADP + 0.00556904 CoA + 0.00556904 FAD + 0.00556904 Pyridoxal phosphate + 0.00556904 S-Adenosyl-L-methionine + 0.256013 L-Glutamate + 0.00556904 Mn2+ + 0.595803 Glycine + 0.00556904 Zn2+ + 0.500058 L-Alanine + 0.209101 GTP + 0.333546 L-Lysine + 0.234679 L-Aspartate + 0.00556904 Sulfate + 0.288275 L-Arginine + 0.129877 CTP + 0.256013 L-Glutamine + 0.209702 L-Serine + 0.00556904 Cu2+ + 0.149341 L-Methionine + 0.140267 UTP + 0.00556904 Ca2+ + 0.0551573 L-Tryptophan + 0.180562 L-Phenylalanine + 0.134251 L-Tyrosine + 0.0889802 L-Cysteine + 0.00556904 Cl- + 0.438657 L-Leucine + 0.0235027 dATP + 0.0926226 L-Histidine + 0.215426 L-Proline + 0.234679 L-Asparagine + 0.00556904 Co2+ + 0.411598 L-Valine + 0.246647 L-Threonine + 0.00556904 Calomide + 0.00556904 K+ + 0.00556904 Riboflavin + 0.00556904 Mg_Mg + 0.00556904 Spermidine + 0.282551 L-Isoleucine + 0.0235027 TTP + 0.0290879 Bactoprenyl diphosphate + 0.00556904 Fe2+ + 0.00556904 fe3 + 0.00556904 ACP + 0.00556904 2-Demethylmenaquinone 8 + 0.0290879 core oligosaccharide lipid A + 0.00556904 Menaquinone 8 + 0.010648 phosphatidylethanolamine dioctadecanoyl + 0.010648 Phosphatidylglycerol dioctadecanoyl + 0.0290879 Peptidoglycan polymer (n subunits) + 0.010648 Diisoheptadecanoylphosphatidylethanolamine + 0.010648 Dianteisoheptadecanoylphosphatidylethanolamine + 0.010648 Diisoheptadecanoylphosphatidylglycerol + 0.010648 Dianteisoheptadecanoylphosphatidylglycerol + 0.010648 Stearoylcardiolipin (B. subtilis) + 0.010648 Isoheptadecanoylcardiolipin (B. subtilis) + 0.010648 Anteisoheptadecanoylcardiolipin (B. subtilis) + Protein biosynthesis + DNA replication + RNA transcription -> 40 ADP + 39.9944 Phosphate + 0.602377 PPi + 40 H+ + 0.00556904 Dimethylbenzimidazole + 0.00556904 Cobinamide + Biomass + 0.00556904 apo-ACP + 0.0290879 Peptidoglycan polymer (n-1 subunits)  (cytosol)
   Genes: UNIVERSAL

95. Peptidoglycan subunit synthesis (rxn10199)
   Undecaprenyl-diphospho-N-acetylmuramoyl--N-acetylglucosamine-L-ala-D-glu-meso-2-6-diaminopimeloyl-D-ala-D-ala + Peptidoglycan polymer (n-1 subunits) <-> Bactoprenyl diphosphate + Peptidoglycan polymer (n subunits)  (cytosol)
   Genes: (peg.4279) or (peg.804)

96. anteisoheptadecanoyl-CDPdiacylglycerol:sn-glycerol-3-phosphate 3-phosphatidyltransferase (rxn10260), EC 2.7.8.5
   Glycerol-3-phosphate + CDP-1,2-dianteisoheptadecanoylglycerol <-> CMP + Dianteisoheptadecanoylphosphatidylglycerophosphate  (cytosol)
   Genes: peg.2462

97. anteisoheptadecanoyl-Phosphatidylglycerophosphate phosphohydrolase (rxn10266), EC 3.1.3.27
   H2O + Dianteisoheptadecanoylphosphatidylglycerophosphate -> Phosphate + H+ + Dianteisoheptadecanoylphosphatidylglycerol  (cytosol)
   Genes: peg.1280

98. anteisoheptadecanoyl-cardiolipin synthase (rxn10338)
   2 Dianteisoheptadecanoylphosphatidylglycerol <-> Glycerol + Anteisoheptadecanoylcardiolipin (B. subtilis)  (cytosol)
   Genes: (peg.1629) or (peg.2340)

99. anteisopentadecanoyl-cardiolipin synthase (rxn10341)
   2 Dianteisopentadecanoylphosphatidylglycerol <-> Glycerol + Anteisopentadecanoylcardiolipin (B. subtilis)  (cytosol)
   Genes: (peg.1629) or (peg.2340)

100. stearoyl-cardiolipin synthase (rxn10336)
   2 Phosphatidylglycerol dioctadecanoyl <-> Glycerol + Stearoylcardiolipin (B. subtilis)  (cytosol)
   Genes: (peg.1629) or (peg.2340)

101. myristoyl-cardiolipin synthase (rxn10335)
   2 Phosphatidylglycerol ditetradecanoyl <-> Glycerol + Myristoylcardiolipin (B. subtilis)  (cytosol)
   Genes: (peg.1629) or (peg.2340)

102. anteisoheptadecanoyl-Diacylglycerol kinase (rxn10254), EC 2.7.1.107
   ATP + 1,2-Dianteisoheptadecanoyl-sn-glycerol <-> ADP + 1,2-dianteisoheptadecanoyl-sn-glycerol 3-phosphate  (cytosol)
   Genes: peg.1830

103. Lysophospholipase L1 (2-acylglycerophosphotidate, n-C12:0) (periplasm) (rxn08796), EC 3.1.1.5
   H2O + 1-dodecanoyl-sn-glycerol 3-phosphate <-> H+ + Glycerol-3-phosphate + ddca  (cytosol)
   Genes: (peg.3061) or (peg.4422)

104. myristoyl-glycerol-3-phosphate O-acyltransferase (rxn10203), EC 2.3.1.15
   Glycerol-3-phosphate + Myristoyl-CoA -> CoA + 1-tetradecanoyl-sn-glycerol 3-phosphate  (cytosol)
   Genes: (peg.1069 and peg.1865) or (peg.288)

105. Phospholipase A2 (phosphatidate, n-C14:0) (periplasm) (rxn09145), EC 3.1.1.4
   H2O + 1,2-ditetradecanoyl-sn-glycerol 3-phosphate <-> H+ + Myristic acid + 1-tetradecanoyl-sn-glycerol 3-phosphate  (cytosol)
   Genes: (peg.2109) or (peg.3706)

106. Phospholipase A2 (phosphatidylglycerol, n-C14:0) (periplasm) (rxn09159), EC 3.1.1.4
   H2O + Phosphatidylglycerol ditetradecanoyl <-> H+ + Myristic acid + 1-Acyl-sn-glycero-3-phosphoglycerol tetradecanoyl  (cytosol)
   Genes: (peg.2109) or (peg.3706)

107. fatty-acid--CoA ligase (tetradecanoate) (rxn05736), EC 6.2.1.3
   ATP + CoA + H+ + Myristic acid -> PPi + AMP + Myristoyl-CoA  (cytosol)
   Genes: (peg.1925) or (peg.2209) or (peg.2965) or (peg.3563) or (peg.407) or (peg.68)

108. myristoyl-1-acylglycerol-3-phosphate O-acyltransferase (rxn10212), EC 2.3.1.51
   Myristoyl-CoA + 1-tetradecanoyl-sn-glycerol 3-phosphate -> CoA + 1,2-ditetradecanoyl-sn-glycerol 3-phosphate  (cytosol)
   Genes: peg.3984

109. CDP-diacylglycerol synthetase (n-C14:0) (rxn08307), EC 2.7.7.41
   CTP + 1,2-ditetradecanoyl-sn-glycerol 3-phosphate <-> PPi + CDP-1,2-ditetradecanoylglycerol  (cytosol)
   Genes: peg.3125

110. Phosphatidylserine syntase (n-C14:0) (rxn09206), EC 2.7.8.8
   L-Serine + CDP-1,2-ditetradecanoylglycerol -> CMP + H+ + phosphatidylserine ditetradecanoyl  (cytosol)
   Genes: peg.2166

111. Phosphatidylserine decarboxylase (n-C14:0) (rxn09198), EC 4.1.1.65
   2 H+ + phosphatidylserine ditetradecanoyl <-> CO2 + phosphatidylethanolamine ditetradecanoyl  (cytosol)
   Genes: peg.3822

112. Phospholipase A2 (phosphatidylethanolamine, n-C14:0) (periplasm) (rxn09152), EC 3.1.1.4
   H2O + phosphatidylethanolamine ditetradecanoyl <-> H+ + Myristic acid + 1-Acyl-sn-glycero-3-phosphoethanolamine tetradecanoyl  (cytosol)
   Genes: (peg.2109) or (peg.3706)

113. Lysophospholipase L1 (2-acylglycerophosphoglycerol, n-C14:0) (periplasm) (rxn08811), EC 3.1.1.5
   H2O + 1-Acyl-sn-glycero-3-phosphoglycerol tetradecanoyl <-> H+ + Glycerophosphoglycerol + Myristic acid  (cytosol)
   Genes: (peg.3061) or (peg.4422)

114. Lysophospholipase L2 (2-acylglycerophosphoglycerol, n-C18:1) (rxn08851), EC 3.1.1.5
   H2O + 2-Acyl-sn-glycero-3-phosphoglycerol octadec-11-enoyl <-> H+ + Glycerophosphoglycerol + octadecenoate  (cytosol)
   Genes: (peg.3061) or (peg.4422)

115. Lysophospholipase L1 (2-acylglycerophosphoglycerol, n-C16:1) (periplasm) (rxn08814), EC 3.1.1.5
   H2O + 1-Acyl-sn-glycero-3-phosphoglycerol hexadec-9-enoyl <-> H+ + Glycerophosphoglycerol + hexadecenoate  (cytosol)
   Genes: (peg.3061) or (peg.4422)

116. Lysophospholipase L1 (2-acylglycerophosphoglycerol, n-C18:1) (periplasm) (rxn08816), EC 3.1.1.5
   H2O + 1-Acyl-sn-glycero-3-phosphoglycerol octadec-11-enoyl <-> H+ + Glycerophosphoglycerol + octadecenoate  (cytosol)
   Genes: (peg.3061) or (peg.4422)

117. Lysophospholipase L2 (2-acylglycerophosphoglycerol, n-C12:0) (rxn08845), EC 3.1.1.5
   H2O + 2-Acyl-sn-glycero-3-phosphoglycerol dodecanoyl <-> H+ + ddca + Glycerophosphoglycerol  (cytosol)
   Genes: (peg.3061) or (peg.4422)

118. Phospholipase A2 (phosphatidylethanolamine, n-C12:0) (periplasm) (rxn09151), EC 3.1.1.4
   H2O + phosphatidylethanolamine didodecanoyl <-> H+ + ddca + 1-Acyl-sn-glycero-3-phosphoethanolamine dodecanoyl  (cytosol)
   Genes: (peg.2109) or (peg.3706)

119. Phospholipase A1 (phosphatidate, n-C12:0) (periplasm) (rxn09123), EC 3.1.1.32
   H2O + 1,2-didodecanoyl-sn-glycerol 3-phosphate <-> H+ + ddca + 2-dodecanoyl-sn-glycerol 3-phosphate  (cytosol)
   Genes: (peg.2109) or (peg.3706)

120. Lysophospholipase L2 (2-acylglycerophosphotidate, n-C12:0) (rxn08817), EC 3.1.1.5
   H2O + 2-dodecanoyl-sn-glycerol 3-phosphate <-> H+ + Glycerol-3-phosphate + ddca  (cytosol)
   Genes: (peg.3061) or (peg.4422)

121. glycerol-3-phosphate acyltransferase (C16:0) (rxn08549), EC 2.3.1.15
   Glycerol-3-phosphate + Palmitoyl-ACP -> ACP + 1-hexadecanoyl-sn-glycerol 3-phosphate  (cytosol)
   Genes: (peg.1069 and peg.1865) or (peg.288)

122. 13-methyl-tetra-decanoyl-ACP:[acyl-carrier-protein] transferase (rxn05453), EC 2.3.1.0
   CoA + 13-methyl-tetra-decanoyl-ACP <-> fa3coa + ACP  (cytosol)
   Genes: peg.1867

123. 12-methyl-tetra-decanoyl-ACP:[acyl-carrier-protein] transferase (rxn05451), EC 2.3.1.0
   CoA + 12-methyl-tetra-decanoyl-ACP <-> fa4coa + ACP  (cytosol)
   Genes: peg.1867

124. anteisopentadecanoyl-glycerol-3-phosphate O-acyltransferase (rxn10209), EC 2.3.1.15
   Glycerol-3-phosphate + fa4coa -> CoA + 1-anteisopentadecanoyl-sn-glycerol 3-phosphate  (cytosol)
   Genes: (peg.1069 and peg.1865) or (peg.288)

125. anteisopentadecanoyl-1-acylglycerol-3-phosphate O-acyltransferase (rxn10218), EC 2.3.1.51
   fa4coa + 1-anteisopentadecanoyl-sn-glycerol 3-phosphate -> CoA + 1,2-dianteisopentadecanoyl-sn-glycerol 3-phosphate  (cytosol)
   Genes: peg.3984

126. anteisopentadecanoyl-Diacylglycerol kinase (rxn10257), EC 2.7.1.107
   ATP + 1,2-Dianteisopentadecanoyl-sn-glycerol <-> ADP + 1,2-dianteisopentadecanoyl-sn-glycerol 3-phosphate  (cytosol)
   Genes: peg.1830

127. anteisopentadecanoyl-phosphatidate cytidylyltransferase (rxn10224), EC 2.7.7.41
   CTP + 1,2-dianteisopentadecanoyl-sn-glycerol 3-phosphate <-> PPi + CDP-1,2-dianteisopentadecanoylglycerol  (cytosol)
   Genes: peg.3125

128. anteisopentadecanoyl-CDPdiacylglycerol-serine O-phosphatidyltransferase (rxn10230), EC 2.7.8.8
   L-Serine + CDP-1,2-dianteisopentadecanoylglycerol -> CMP + H+ + Dianteisopentadecanoylphosphatidylserine  (cytosol)
   Genes: peg.2166

129. anteisopentadecanoyl-phosphatidylserine decarboxylase (rxn10236), EC 4.1.1.65
   2 H+ + Dianteisopentadecanoylphosphatidylserine <-> CO2 + Dianteisopentadecanoylphosphatidylethanolamine  (cytosol)
   Genes: peg.3822

130. anteisopentadecanoyl-CDPdiacylglycerol:sn-glycerol-3-phosphate 3-phosphatidyltransferase (rxn10263), EC 2.7.8.5
   Glycerol-3-phosphate + CDP-1,2-dianteisopentadecanoylglycerol <-> CMP + Dianteisopentadecanoylphosphatidylglycerophosphate  (cytosol)
   Genes: peg.2462

131. anteisopentadecanoyl-Phosphatidylglycerophosphate phosphohydrolase (rxn10269), EC 3.1.3.27
   H2O + Dianteisopentadecanoylphosphatidylglycerophosphate -> Phosphate + H+ + Dianteisopentadecanoylphosphatidylglycerol  (cytosol)
   Genes: peg.1280

132. 2-methylbutanoyl-CoA:[acyl-carrier-protein] transferase (rxn05358), EC 2.3.1.0
   2-Methylbutyryl-CoA + ACP <-> CoA + 2-methylbutyryl-ACP  (cytosol)
   Genes: peg.1867

133. 4-methyl-3-oxo-hexanoyl-ACP:malonyl-[acyl-carrier-protein] C-acyltransferase (decarboxylating) (rxn05359), EC 2.3.1.0
   H+ + Malonyl-acyl-carrierprotein- + 2-methylbutyryl-ACP -> CO2 + ACP + 4-methyl-3-oxo-hexanoyl-ACP  (cytosol)
   Genes: (peg.1866 and peg.1870) or (peg.1870 and peg.2967)

134. tetradecanoyl-ACP:[acyl-carrier-protein] transferase (rxn05457), EC 2.3.1.1
   CoA + Myristoyl-ACP <-> Myristoyl-CoA + ACP  (cytosol)
   Genes: peg.1867

135. 14-methyl-hexa-decanoyl-ACP:[acyl-carrier-protein] transferase (rxn05452), EC 2.3.1.0
   CoA + 14-methyl-hexa-decanoyl-ACP <-> fa12coa + ACP  (cytosol)
   Genes: peg.1867

136. 15-methyl-hexa-decanoyl-ACP:[acyl-carrier-protein] transferase (rxn05454), EC 2.3.1.0
   CoA + 15-methyl-hexa-decanoyl-ACP <-> fa11coa + ACP  (cytosol)
   Genes: peg.1867

137. isoheptadecanoyl-glycerol-3-phosphate O-acyltransferase (rxn10205), EC 2.3.1.15
   Glycerol-3-phosphate + fa11coa -> CoA + 1-isoheptadecanoyl-sn-glycerol 3-phosphate  (cytosol)
   Genes: (peg.1069 and peg.1865) or (peg.288)

138. stearyl-ACP:[acyl-carrier-protein] transferase (rxn05459), EC 2.3.1.3
   CoA + Octodecanoyl-ACP <-> strcoa + ACP  (cytosol)
   Genes: peg.1867

139. stearoyl-glycerol-3-phosphate O-acyltransferase (rxn10204), EC 2.3.1.15
   Glycerol-3-phosphate + strcoa -> CoA + 1-octadecanoyl-sn-glycerol 3-phosphate  (cytosol)
   Genes: (peg.1069 and peg.1865) or (peg.288)

140. Lysophospholipase L1 (2-acylglycerophosphotidate, n-C18:0) (periplasm) (rxn08801), EC 3.1.1.5
   H2O + 1-octadecanoyl-sn-glycerol 3-phosphate <-> H+ + Glycerol-3-phosphate + ocdca  (cytosol)
   Genes: (peg.3061) or (peg.4422)

141. Phosphatidylglycerol synthase (n-C16:0) (rxn09111), EC 2.7.8.5
   Glycerol-3-phosphate + CDP-1,2-dihexadecanoylglycerol <-> CMP + Phosphatidylglycerophosphate dihexadecanoyl  (cytosol)
   Genes: peg.2462

142. phosphatidylglycerol phosphate phosphatase (n-C16:0) (rxn09104), EC 3.1.3.27
   H2O + Phosphatidylglycerophosphate dihexadecanoyl -> Phosphate + H+ + Phosphatidylglycerol dihexadecanoyl  (cytosol)
   Genes: peg.1280

143. glycerol-3-phosphate acyltransferase (C14:1) (rxn08548), EC 2.3.1.15
   Glycerol-3-phosphate + Tetradecenoyl-ACP -> ACP + 1-tetradec-7-enoyl-sn-glycerol 3-phosphate  (cytosol)
   Genes: (peg.1069 and peg.1865) or (peg.288)

144. Phospholipase A2 (phosphatidate, n-C14:1) (periplasm) (rxn09146), EC 3.1.1.4
   H2O + 1,2-ditetradec-7-enoyl-sn-glycerol 3-phosphate <-> H+ + tetradecenoate + 1-tetradec-7-enoyl-sn-glycerol 3-phosphate  (cytosol)
   Genes: (peg.2109) or (peg.3706)

145. Phospholipase A1 (phosphatidate, n-C14:1) (periplasm) (rxn09125), EC 3.1.1.32
   H2O + 1,2-ditetradec-7-enoyl-sn-glycerol 3-phosphate <-> H+ + tetradecenoate + 2-tetradec-7-enoyl-sn-glycerol 3-phosphate  (cytosol)
   Genes: (peg.2109) or (peg.3706)